One subsystem of SRR9220241.asm1 (Gibbons-Lab/2021_microbiome_course_data), a genome-scale metabolic model of an organism or community that the file does not name: 3 reactions and 2 genes.
The model file names no subsystems; reactions are grouped by the subsystem or pathway that their identifiers have in BiGG, VMH, KEGG or MetaCyc, so a group may be only a fragment of its pathway.

- ATP [cytosol] + Chloramphenicol [cytosol] + H2O [cytosol] => ADP [cytosol] + Chloramphenicol [extracellular space] + H+ [cytosol] + Phosphate [cytosol]. Chloramphenicol extrusion via ABC system, encoded by k141_0_496.
- Formaldehyde [cytosol] + H+ [periplasm] => Formaldehyde [periplasm] + H+ [cytosol]. Formaldehyde extrusion  pp, encoded by k141_9_153.
- ATP [cytosol] + H2O [cytosol] + Phenylethyl alcohol [cytosol] => ADP [cytosol] + H+ [cytosol] + Phenylethyl alcohol [extracellular space] + Phosphate [cytosol]. Phenylethanol extrusiont via ABC system, encoded by k141_0_496.

Genes: k141_0_496, k141_9_153

Subsystem: Transport, solvent extrusion